A KEGG organism pathway
Organism: Hoeflea alexandrii (Prokaryotes > Bacteria > Alphaproteobacteria > Hoeflea)
Derived from the reference map by orthology, which does not show that the pathway is active here.
Only part of this genome's gene assignments is listed here.

Reactions:
  Sulfate => Adenylyl sulfate. ATP + Sulfate <=> Diphosphate + Adenylyl sulfate (R00529, EC 2.7.7.4). Catalysed by sulfate adenylyltransferase subunit 1: cysN (ABWH89_19025); sulfate adenylyltransferase subunit 2: cysD (ABWH89_19020).
  Thiosulfate => Sulfate. Thiosulfate + 5 H2O + 8 Ferricytochrome c <=> 2 Sulfate + 8 Ferrocytochrome c + 10 H+ (R10151). Catalysed by L-cysteine S-thiosulfotransferase: soxA (ABWH89_12455); L-cysteine S-thiosulfotransferase: soxX (ABWH89_12440); sulfane dehydrogenase subunit SoxC: soxC (ABWH89_12465); sulfur-oxidizing protein SoxY: soxY (ABWH89_12445); sulfur-oxidizing protein SoxZ: soxZ (ABWH89_12450).
  Hydrogen sulfide => L-Cysteine. O-Acetyl-L-serine + Hydrogen sulfide <=> L-Cysteine + Acetate (R00897, EC 2.5.1.47). Catalysed by cysteine synthase: cysK (ABWH89_01480).

The pathway described above: Sulfur cycle - Hoeflea alexandrii
KEGG pathway hoax01320
Class: Pathway map

Modules complete in this genome:
  Cysteine biosynthesis, serine => cysteine (M00021)
  Sulfur oxidation, SOX system, thiosulfate => sulfate (M00595)
